Pathway: Nucleotide metabolism - Drosophila hydei
KEGG pathway dhe01232
Organism: Drosophila hydei (Eukaryotes > Animals > Insects > Diptera)
Projected from a reference pathway through KEGG orthologs, so not all of it need apply to this organism.
Class: Pathway map

[Deoxyribonucleotide biosynthesis, ADP/GDP/CDP/UDP => dATP/dGTP/dCTP/dUTP (module M00053, complete in this genome)]
1) ADP => dADP. dADP + Thioredoxin disulfide + H2O <=> Thioredoxin + ADP (R02017, EC 1.17.4.1). Catalysed by ribonucleoside-diphosphate reductase subunit M1: RnrL (111597781); ribonucleoside-diphosphate reductase subunit M2: RnrS (111603114).
2) dADP <=> dATP. ATP + dADP <=> ADP + dATP (R01137, EC 2.7.4.6). Catalysed by nucleoside-diphosphate kinase: nmdyn-D7 (111593321), awd (111594473), 111601974, nmdyn-D6 (111605122).
3) New starting compound: GDP => dGDP. dGDP + Thioredoxin disulfide + H2O <=> GDP + Thioredoxin (R02019, EC 1.17.4.1). Catalysed by ribonucleoside-diphosphate reductase subunit M1: RnrL; ribonucleoside-diphosphate reductase subunit M2: RnrS.
4) dGDP <=> dGTP. ATP + dGDP <=> ADP + dGTP (R01857, EC 2.7.4.6). Catalysed by nucleoside-diphosphate kinase: nmdyn-D7, awd, 111601974, nmdyn-D6.
5) New starting compound: CDP => dCDP. dCDP + Thioredoxin disulfide + H2O <=> Thioredoxin + CDP (R02024, EC 1.17.4.1). Catalysed by ribonucleoside-diphosphate reductase subunit M1: RnrL; ribonucleoside-diphosphate reductase subunit M2: RnrS.
6) dCDP <=> dCTP. ATP + dCDP <=> ADP + dCTP (R02326, EC 2.7.4.6). Catalysed by nucleoside-diphosphate kinase: nmdyn-D7, awd, 111601974, nmdyn-D6.
7) New starting compound: UDP <=> dUDP. dUDP + Thioredoxin disulfide + H2O <=> Thioredoxin + UDP (R02018, EC 1.17.4.1). Catalysed by ribonucleoside-diphosphate reductase subunit M1: RnrL; ribonucleoside-diphosphate reductase subunit M2: RnrS.
8) dUDP <=> dUTP. ATP + dUDP <=> ADP + dUTP (R02331, EC 2.7.4.6). Catalysed by nucleoside-diphosphate kinase: nmdyn-D7, awd, 111601974, nmdyn-D6.

[Adenine ribonucleotide degradation, AMP => Urate (module M00958, complete in this genome)]
1) AMP => IMP. AMP + H2O <=> IMP + Ammonia (R00181, EC 3.5.4.6). Catalysed by AMP deaminase: 111596758.
2) IMP => Inosine. IMP + H2O <=> Inosine + Orthophosphate (R01126, EC 3.1.3.5). Catalysed by 5'-nucleotidase: 111599274, Nt5b (111601902); 5'-nucleotidase: 111600535, 111600539, 111600548, 111600550, 111600586, 111600588.
3) From the substrate of step 1: AMP => Adenosine. AMP + H2O <=> Adenosine + Orthophosphate (R00183, EC 3.1.3.5). Catalysed by 5'-nucleotidase: 111599274, Nt5b; 5'-nucleotidase: 111600535, 111600539, 111600548, 111600550, 111600586, 111600588.
4) Adenosine => Inosine. Adenosine + H2O <=> Inosine + Ammonia (R01560, EC 3.5.4.4). Catalysed by adenosine deaminase CECR1: Adgf-A2 (111592729), Adgf-A (111592730), Adgf-D (111594413), Adgf-C (111594468), Adgf-B (111601109).
5) Inosine <=> Hypoxanthine. Inosine + Orthophosphate <=> Hypoxanthine + alpha-D-Ribose 1-phosphate (R01863, EC 2.4.2.1). Catalysed by purine-nucleoside phosphorylase: 111597783, 111599905.
6) Hypoxanthine => Xanthine. Hypoxanthine + NAD+ + H2O <=> Xanthine + NADH + H+ (R01768, EC 1.17.1.4). Catalysed by xanthine dehydrogenase/oxidase: AOX2 (111593322), ry (111594552), AOX1 (111604826), 111604856. Alternatively: Hypoxanthine + Oxygen + H2O <=> Xanthine + Hydrogen peroxide (R01769, EC 1.17.3.2). Catalysed by xanthine dehydrogenase/oxidase: AOX2, ry, AOX1, 111604856.
7) Xanthine => Urate. Xanthine + NAD+ + H2O <=> Urate + NADH + H+ (R02103, EC 1.17.1.4). Catalysed by xanthine dehydrogenase/oxidase: AOX2, ry, AOX1, 111604856. Alternatively: Xanthine + H2O + Oxygen <=> Urate + Hydrogen peroxide (R02107, EC 1.17.3.2). Catalysed by xanthine dehydrogenase/oxidase: AOX2, ry, AOX1, 111604856.

[Pyrimidine deoxyribonucleotide biosynthesis, UDP => dTTP (module M00938, complete in this genome)]
1) UDP <=> dUDP. Reaction R02018 (RnrL, RnrS), as in step 7 of module M00053.
2) dUDP <=> dUTP. Reaction R02331 (nmdyn-D7, awd, 111601974, nmdyn-D6), as in step 8 of module M00053.
3) dUTP => dUMP. dUTP + H2O <=> dUMP + Diphosphate (R02100, EC 3.6.1.23). Catalysed by dUTP diphosphatase: dUTPase (111596128).
4) dUMP => dTMP. dUMP + 5,10-Methylenetetrahydrofolate <=> Dihydrofolate + dTMP (R02101, EC 2.1.1.45). Catalysed by thymidylate synthase: 111603889.
5) dTMP => dTDP. ATP + dTMP <=> ADP + dTDP (R02094, EC 2.7.4.9). Catalysed by dTMP kinase: 111600642.
6) dTDP <=> dTTP. ATP + dTDP <=> ADP + dTTP (R02093, EC 2.7.4.6). Catalysed by nucleoside-diphosphate kinase: nmdyn-D7, awd, 111601974, nmdyn-D6.

[Adenine ribonucleotide biosynthesis, IMP => ADP,ATP (module M00049, complete in this genome)]
1) IMP => N6-(1,2-Dicarboxyethyl)-AMP. GTP + IMP + L-Aspartate <=> GDP + Orthophosphate + N6-(1,2-Dicarboxyethyl)-AMP (R01135, EC 6.3.4.4). Catalysed by adenylosuccinate synthase: Adss (111600786).
2) N6-(1,2-Dicarboxyethyl)-AMP => AMP. N6-(1,2-Dicarboxyethyl)-AMP <=> Fumarate + AMP (R01083, EC 4.3.2.2). Catalysed by adenylosuccinate lyase: Adsl (111600938).
3) AMP <=> ADP. ATP + AMP <=> 2 ADP (R00127, EC 2.7.4.3). Catalysed by adenylate kinase: Ak2 (111600081), Ak1 (111601716); adenylate kinase: Ak6 (111605373). Alternatively: Nucleoside triphosphate + AMP <=> NDP + ADP (R00333, EC 2.7.4.10). Catalysed by nucleoside-triphosphate--adenylate kinase: Ak3 (111600247).
4) ADP <=> ATP. ATP + NDP <=> ADP + Nucleoside triphosphate (R00331, EC 2.7.4.6). Catalysed by nucleoside-diphosphate kinase: nmdyn-D7, awd, 111601974, nmdyn-D6.

[Guanine ribonucleotide biosynthesis, IMP => GDP,GTP (module M00050, complete in this genome)]
1) IMP => Xanthosine 5'-phosphate. IMP + NAD+ + H2O <=> Xanthosine 5'-phosphate + NADH + H+ (R01130, EC 1.1.1.205). Catalysed by IMP dehydrogenase: ras (111604062).
2) Xanthosine 5'-phosphate => GMP. ATP + Xanthosine 5'-phosphate + Ammonia <=> AMP + Diphosphate + GMP (R01230, EC 6.3.5.2). Catalysed by GMP synthase (glutamine-hydrolysing): bur (111599055). Alternatively: ATP + Xanthosine 5'-phosphate + L-Glutamine + H2O <=> AMP + Diphosphate + GMP + L-Glutamate (R01231, EC 6.3.5.2). Catalysed by GMP synthase (glutamine-hydrolysing): bur.
3) GMP <=> GDP. ATP + GMP <=> ADP + GDP (R00332, EC 2.7.4.8). Catalysed by guanylate kinase: 111592972.
4) GDP <=> GTP. ATP + GDP <=> ADP + GTP (R00330, EC 2.7.4.6). Catalysed by nucleoside-diphosphate kinase: nmdyn-D7, awd, 111601974, nmdyn-D6.

[Pyrimidine ribonucleotide biosynthesis, UMP => UDP/UTP,CDP/CTP (module M00052, complete in this genome)]
1) UMP <=> UDP. ATP + UMP <=> ADP + UDP (R00158, EC 2.7.4.14). Catalysed by UMP-CMP kinase: Dak1 (111595153).
2) UDP <=> UTP. ATP + UDP <=> ADP + UTP (R00156, EC 2.7.4.6). Catalysed by nucleoside-diphosphate kinase: nmdyn-D7, awd, 111601974, nmdyn-D6.
3) UTP => CTP. ATP + UTP + Ammonia <=> ADP + Orthophosphate + CTP (R00571, EC 6.3.4.2). Catalysed by CTP synthase: Ctps (111604313). Alternatively: ATP + UTP + L-Glutamine + H2O <=> ADP + Orthophosphate + CTP + L-Glutamate (R00573, EC 6.3.4.2). Catalysed by CTP synthase: Ctps.
4) CTP <=> CDP. ATP + CDP <=> ADP + CTP (R00570, EC 2.7.4.6). Catalysed by nucleoside-diphosphate kinase: nmdyn-D7, awd, 111601974, nmdyn-D6.

[Guanine ribonucleotide degradation, GMP => Urate (module M00959, complete in this genome)]
1) GMP => Guanosine. GMP + H2O <=> Guanosine + Orthophosphate (R01227, EC 3.1.3.5). Catalysed by 5'-nucleotidase: 111599274, Nt5b; 5'-nucleotidase: 111600535, 111600539, 111600548, 111600550, 111600586, 111600588.
2) Guanosine <=> Guanine. Guanosine + Orthophosphate <=> Guanine + alpha-D-Ribose 1-phosphate (R02147, EC 2.4.2.1). Catalysed by purine-nucleoside phosphorylase: 111597783, 111599905.
3) Guanine => Xanthine. Guanine + H2O <=> Xanthine + Ammonia (R01676, EC 3.5.4.3). Catalysed by guanine deaminase: DhpD (111595556).
4) Xanthine => Urate. Reaction R02103 (AOX2, ry, AOX1, 111604856), as in step 7 of module M00958. Alternatively: Reaction R02107 (AOX2, ry, AOX1, 111604856), as in step 7 of module M00958.

[Further reactions]
Adenine <=> AMP. AMP + Diphosphate <=> Adenine + 5-Phospho-alpha-D-ribose 1-diphosphate (R00190, EC 2.4.2.7). Catalysed by adenine phosphoribosyltransferase: Aprt (111601669).
GDP => GMP. GDP + H2O <=> GMP + Orthophosphate (R00328, EC 3.6.1.6). Catalysed by ectonucleoside triphosphate diphosphohydrolase 5/6: NTPase (111602209); soluble calcium-activated nucleotidase 1: 111604562, 115482801.
Deoxyguanosine => dGMP. ATP + Deoxyguanosine <=> ADP + dGMP (R01967, EC 2.7.1.145). Catalysed by deoxynucleoside kinase: 111602690.
dGMP => Deoxyguanosine. dGMP + H2O <=> Deoxyguanosine + Orthophosphate (R01968, EC 3.1.3.5). Catalysed by 5'-nucleotidase: 111599274, Nt5b; 5'-nucleotidase: 111600535, 111600539, 111600548, 111600550, 111600586, 111600588.
Deoxyguanosine <=> Guanine. Deoxyguanosine + Orthophosphate <=> Guanine + 2-Deoxy-D-ribose 1-phosphate (R01969, EC 2.4.2.1). Catalysed by purine-nucleoside phosphorylase: 111597783, 111599905.
dGMP <=> dGDP. ATP + dGMP <=> ADP + dGDP (R02090, EC 2.7.4.8). Catalysed by guanylate kinase: 111592972.
UMP => Uridine. UMP + H2O <=> Uridine + Orthophosphate (R00963, EC 3.1.3.5). Catalysed by 5'-nucleotidase: 111599274, Nt5b; 5'-nucleotidase: 111600535, 111600539, 111600548, 111600550, 111600586, 111600588.
Uridine => UMP. ATP + Uridine <=> ADP + UMP (R00964, EC 2.7.1.48). Catalysed by uridine kinase: Uck (111593604), l(2)k01209 (111600572).
Uridine => UMP. GTP + Uridine <=> GDP + UMP (R00968, EC 2.7.1.48). Catalysed by uridine kinase: Uck, l(2)k01209.
Uridine <=> Uracil. Uridine + Orthophosphate <=> Uracil + alpha-D-Ribose 1-phosphate (R01876, EC 2.4.2.3). Catalysed by uridine phosphorylase: 111596173, 111596174, 111596181.
CMP => Cytidine. CMP + H2O <=> Cytidine + Orthophosphate (R00511, EC 3.1.3.5, 3.1.3.91). Catalysed by 5'-nucleotidase: 111599274, Nt5b; 5'-nucleotidase: 111600535, 111600539, 111600548, 111600550, 111600586, 111600588; 7-methylguanosine nucleotidase: cN-IIIB (111599742).
Cytidine => CMP. ATP + Cytidine <=> ADP + CMP (R00513, EC 2.7.1.48). Catalysed by uridine kinase: Uck, l(2)k01209.
CMP <=> CDP. ATP + CMP <=> ADP + CDP (R00512, EC 2.7.4.14). Catalysed by UMP-CMP kinase: Dak1.
Cytidine => CMP. GTP + Cytidine <=> GDP + CMP (R00517, EC 2.7.1.48). Catalysed by uridine kinase: Uck, l(2)k01209.
Cytidine => Uridine. Cytidine + H2O <=> Uridine + Ammonia (R01878, EC 3.5.4.5). Catalysed by cytidine deaminase: 111601877, 111601941, 111601943.
dCMP => dUMP. dCMP + H2O <=> dUMP + Ammonia (R01663, EC 3.5.4.12). Catalysed by dCMP deaminase: 111600955.
dUMP => dUDP. ATP + dUMP <=> ADP + dUDP (R02098, EC 2.7.4.9). Catalysed by dTMP kinase: 111600642.
dUMP => Deoxyuridine. dUMP + H2O <=> Deoxyuridine + Orthophosphate (R02102, EC 3.1.3.5). Catalysed by 5'-nucleotidase: 111599274, Nt5b; 5'-nucleotidase: 111600535, 111600539, 111600548, 111600550, 111600586, 111600588.
Deoxyuridine => dUMP. ATP + Deoxyuridine <=> ADP + dUMP (R02099, EC 2.7.1.145). Catalysed by deoxynucleoside kinase: 111602690.
dCMP => Deoxycytidine. dCMP + H2O <=> Deoxycytidine + Orthophosphate (R01664, EC 3.1.3.5). Catalysed by 5'-nucleotidase: 111599274, Nt5b; 5'-nucleotidase: 111600535, 111600539, 111600548, 111600550, 111600586, 111600588.
Deoxycytidine => dCMP. ATP + Deoxycytidine <=> ADP + dCMP (R01666, EC 2.7.1.145). Catalysed by deoxynucleoside kinase: 111602690.
dCMP <=> dCDP. ATP + dCMP <=> ADP + dCDP (R01665, EC 2.7.4.14). Catalysed by UMP-CMP kinase: Dak1.
Deoxycytidine => Deoxyuridine. Deoxycytidine + H2O <=> Deoxyuridine + Ammonia (R02485, EC 3.5.4.5). Catalysed by cytidine deaminase: 111601877, 111601941, 111601943.
dTMP => Thymidine. dTMP + H2O <=> Thymidine + Orthophosphate (R01569, EC 3.1.3.5). Catalysed by 5'-nucleotidase: 111599274, Nt5b; 5'-nucleotidase: 111600535, 111600539, 111600548, 111600550, 111600586, 111600588.
Thymidine => dTMP. ATP + Thymidine <=> ADP + dTMP (R01567, EC 2.7.1.145). Catalysed by deoxynucleoside kinase: 111602690.
Adenosine <=> AMP. ATP + Adenosine <=> ADP + AMP (R00185, EC 2.7.1.20). Catalysed by adenosine kinase: Adk3 (111593866), Adk2 (111597307), Adk1 (111604573).
Adenosine <=> Adenine. Adenosine + Orthophosphate <=> Adenine + alpha-D-Ribose 1-phosphate (R01561, EC 2.4.2.1). Catalysed by purine-nucleoside phosphorylase: 111597783, 111599905.
Xanthosine 5'-phosphate => Xanthosine. Xanthosine 5'-phosphate + H2O <=> Xanthosine + Orthophosphate (R02719, EC 3.1.3.5). Catalysed by 5'-nucleotidase: 111599274, Nt5b; 5'-nucleotidase: 111600535, 111600539, 111600548, 111600550, 111600586, 111600588.
Xanthosine <=> Xanthine. Xanthosine + Orthophosphate <=> Xanthine + alpha-D-Ribose 1-phosphate (R02297, EC 2.4.2.1). Catalysed by purine-nucleoside phosphorylase: 111597783, 111599905.
ATP => ADP. ATP + H2O <=> ADP + Orthophosphate (R00086, EC 3.6.1.15). Catalysed by nucleoside-triphosphatase: 111597459.
XTP => Xanthosine 5'-phosphate. XTP + H2O <=> Xanthosine 5'-phosphate + Diphosphate (R02720, EC 3.6.1.66). Catalysed by XTP/dITP diphosphohydrolase: 111599453.
dIDP <=> dITP. ATP + dIDP <=> ADP + dITP (R03530, EC 2.7.4.6). Catalysed by nucleoside-diphosphate kinase: nmdyn-D7, awd, 111601974, nmdyn-D6.
dITP => 2'-Deoxyinosine 5'-phosphate. dITP + H2O <=> 2'-Deoxyinosine 5'-phosphate + Diphosphate (R03531, EC 3.6.1.66). Catalysed by XTP/dITP diphosphohydrolase: 111599453.
2'-Deoxyinosine 5'-phosphate => Deoxyinosine. 2'-Deoxyinosine 5'-phosphate + H2O <=> Deoxyinosine + Orthophosphate (R12958, EC 3.1.3.5). Catalysed by 5'-nucleotidase: 111599274, Nt5b; 5'-nucleotidase: 111600535, 111600539, 111600548, 111600550, 111600586, 111600588.
Deoxyinosine <=> Hypoxanthine. Deoxyinosine + Orthophosphate <=> Hypoxanthine + 2-Deoxy-D-ribose 1-phosphate (R02748, EC 2.4.2.1). Catalysed by purine-nucleoside phosphorylase: 111597783, 111599905.
IDP <=> ITP. ATP + IDP <=> ADP + ITP (R00722, EC 2.7.4.6). Catalysed by nucleoside-diphosphate kinase: nmdyn-D7, awd, 111601974, nmdyn-D6.
IDP => IMP. IDP + H2O <=> IMP + Orthophosphate (R00961, EC 3.6.1.6). Catalysed by ectonucleoside triphosphate diphosphohydrolase 5/6: NTPase; soluble calcium-activated nucleotidase 1: 111604562, 115482801.
dAMP <=> dADP. ATP + dAMP <=> ADP + dADP (R01547, EC 2.7.4.3). Catalysed by adenylate kinase: Ak2, Ak1; adenylate kinase: Ak6.
dAMP => Deoxyadenosine. dAMP + H2O <=> Deoxyadenosine + Orthophosphate (R02088, EC 3.1.3.5). Catalysed by 5'-nucleotidase: 111599274, Nt5b; 5'-nucleotidase: 111600535, 111600539, 111600548, 111600550, 111600586, 111600588.
Deoxyadenosine => dAMP. ATP + Deoxyadenosine <=> ADP + dAMP (R02089, EC 2.7.1.145). Catalysed by deoxynucleoside kinase: 111602690.
Deoxyadenosine => Deoxyinosine. Deoxyadenosine + H2O <=> Deoxyinosine + Ammonia (R02556, EC 3.5.4.4). Catalysed by adenosine deaminase CECR1: Adgf-A2, Adgf-A, Adgf-D, Adgf-C, Adgf-B.
Deoxyadenosine <=> Adenine. Deoxyadenosine + Orthophosphate <=> Adenine + 2-Deoxy-D-ribose 1-phosphate (R02557, EC 2.4.2.1). Catalysed by purine-nucleoside phosphorylase: 111597783, 111599905.

[Modules complete in this genome]
Adenine ribonucleotide biosynthesis, IMP => ADP,ATP (M00049)
Guanine ribonucleotide biosynthesis, IMP => GDP,GTP (M00050)
Pyrimidine ribonucleotide biosynthesis, UMP => UDP/UTP,CDP/CTP (M00052)
Deoxyribonucleotide biosynthesis, ADP/GDP/CDP/UDP => dATP/dGTP/dCTP/dUTP (M00053)
Pyrimidine deoxyribonucleotide biosynthesis, UDP => dTTP (M00938)
Guanine ribonucleotide degradation, GMP => Urate (M00959)
Adenine ribonucleotide degradation, AMP => Urate (M00958)
